A KEGG organism pathway
Organism: Pseudomonas ogarae F113 (Prokaryotes > Bacteria > other Gammaproteobacteria > Pseudomonas)
Derived from the reference map by orthology, which does not show that the pathway is active here.

Reaction sequence 1:
(1) Pyruvate => (S)-2-Acetolactate. (S)-2-Acetolactate + CO2 <=> 2 Pyruvate (R00226, EC 2.2.1.6). Catalysed by acetolactate synthase I/II/III large subunit: PSF113_2486, PSF113_4672, ilvI (PSF113_4972); acetolactate synthase I/III small subunit: ilvH (PSF113_4971).
(2) (S)-2-Acetolactate <=> 3-Hydroxy-3-methyl-2-oxobutanoic acid (R05071, EC 1.1.1.86). Catalysed by ketol-acid reductoisomerase: ilvC (PSF113_4970).
(3) 3-Hydroxy-3-methyl-2-oxobutanoic acid => (R)-2,3-Dihydroxy-3-methylbutanoate. (R)-2,3-Dihydroxy-3-methylbutanoate + NADP+ <=> 3-Hydroxy-3-methyl-2-oxobutanoic acid + NADPH + H+ (R04440, EC 1.1.1.86). Catalysed by ketol-acid reductoisomerase: ilvC.
* Alternative to steps 2-3: (S)-2-Acetolactate => (R)-2,3-Dihydroxy-3-methylbutanoate. (R)-2,3-Dihydroxy-3-methylbutanoate + NADP+ <=> (S)-2-Acetolactate + NADPH + H+ (R04439, EC 1.1.1.86). Catalysed by ketol-acid reductoisomerase: ilvC.
(4) (R)-2,3-Dihydroxy-3-methylbutanoate => 3-Methyl-2-oxobutanoic acid. (R)-2,3-Dihydroxy-3-methylbutanoate <=> 3-Methyl-2-oxobutanoic acid + H2O (R04441, EC 4.2.1.9). Catalysed by dihydroxy-acid dehydratase: ilvD (PSF113_5574).
(5) 3-Methyl-2-oxobutanoic acid <=> L-Valine. L-Valine + 2-Oxoglutarate <=> 3-Methyl-2-oxobutanoic acid + L-Glutamate (R01214, EC 2.6.1.42). Catalysed by branched-chain amino acid aminotransferase: PSF113_2342.
(6) New starting compound: 2-Oxobutanoate => (S)-2-Aceto-2-hydroxybutanoate. Pyruvate + 2-Oxobutanoate <=> (S)-2-Aceto-2-hydroxybutanoate + CO2 (R08648, EC 2.2.1.6). Catalysed by acetolactate synthase I/II/III large subunit: PSF113_2486, PSF113_4672, ilvI; acetolactate synthase I/III small subunit: ilvH.
(7) (S)-2-Aceto-2-hydroxybutanoate <=> (R)-3-Hydroxy-3-methyl-2-oxopentanoate (R05069, EC 1.1.1.86). Catalysed by ketol-acid reductoisomerase: ilvC.
(8) (R)-3-Hydroxy-3-methyl-2-oxopentanoate => (R)-2,3-Dihydroxy-3-methylpentanoate. (R)-2,3-Dihydroxy-3-methylpentanoate + NADP+ <=> (R)-3-Hydroxy-3-methyl-2-oxopentanoate + NADPH + H+ (R05068, EC 1.1.1.86). Catalysed by ketol-acid reductoisomerase: ilvC.
(9) (R)-2,3-Dihydroxy-3-methylpentanoate => (S)-3-Methyl-2-oxopentanoic acid. (R)-2,3-Dihydroxy-3-methylpentanoate <=> (S)-3-Methyl-2-oxopentanoic acid + H2O (R05070, EC 4.2.1.9). Catalysed by dihydroxy-acid dehydratase: ilvD.
(10) (S)-3-Methyl-2-oxopentanoic acid <=> L-Isoleucine. L-Isoleucine + 2-Oxoglutarate <=> (S)-3-Methyl-2-oxopentanoic acid + L-Glutamate (R02199, EC 2.6.1.42). Catalysed by branched-chain amino acid aminotransferase: PSF113_2342.

Reaction sequence 2:
(1) Oxaloacetate + Acetyl-CoA => Citrate. Citrate + CoA <=> Acetyl-CoA + H2O + Oxaloacetate (R00351, EC 2.3.3.1, 2.3.3.5). Catalysed by citrate synthase: xis (PSF113_3583), gltA (PSF113_4245); 2-methylcitrate synthase: prpC (PSF113_4055).
(2) Citrate => Isocitrate. Citrate <=> cis-Aconitate + H2O (R01325, EC 4.2.1.3). Catalysed by aconitate hydratase: PSF113_3999; aconitate hydratase 2 / 2-methylisocitrate dehydratase: acnB (PSF113_2425). Then: Isocitrate <=> cis-Aconitate + H2O (R01900, EC 4.2.1.3). Catalysed by aconitate hydratase: PSF113_3999; aconitate hydratase 2 / 2-methylisocitrate dehydratase: acnB. Alternatively: Citrate <=> Isocitrate (R01324, EC 4.2.1.3). Catalysed by aconitate hydratase: PSF113_3999; aconitate hydratase 2 / 2-methylisocitrate dehydratase: acnB.
(3) Isocitrate => 2-Oxoglutarate. Isocitrate + NADP+ <=> Oxalosuccinate + NADPH + H+ (R01899, EC 1.1.1.42). Catalysed by isocitrate dehydrogenase: PSF113_2168, icd (PSF113_2169). Then: Oxalosuccinate <=> 2-Oxoglutarate + CO2 (R00268, EC 1.1.1.42). Catalysed by isocitrate dehydrogenase: PSF113_2168, icd. Alternatively: Isocitrate + NADP+ <=> 2-Oxoglutarate + CO2 + NADPH + H+ (R00267, EC 1.1.1.42). Catalysed by isocitrate dehydrogenase: PSF113_2168, icd.

Reaction sequence 3:
(1) L-Glutamate => N-Acetyl-L-glutamate. Acetyl-CoA + L-Glutamate <=> CoA + N-Acetyl-L-glutamate (R00259, EC 2.3.1.1). Catalysed by glutamate N-acetyltransferase / amino-acid N-acetyltransferase: argJ (PSF113_4635); amino-acid N-acetyltransferase: PSF113_5645.
(2) N-Acetyl-L-glutamate => N-Acetyl-L-glutamate 5-phosphate. ATP + N-Acetyl-L-glutamate <=> ADP + N-Acetyl-L-glutamate 5-phosphate (R02649, EC 2.7.2.8). Catalysed by acetylglutamate kinase: argB (PSF113_5763).
(3) N-Acetyl-L-glutamate 5-phosphate => N-Acetyl-L-glutamate 5-semialdehyde. N-Acetyl-L-glutamate 5-semialdehyde + Orthophosphate + NADP+ <=> N-Acetyl-L-glutamate 5-phosphate + NADPH + H+ (R03443, EC 1.2.1.38). Catalysed by N-acetyl-gamma-glutamyl-phosphate reductase: PSF113_3141, argC (PSF113_5326).
(4) N-Acetyl-L-glutamate 5-semialdehyde => N-Acetylornithine. N-Acetylornithine + 2-Oxoglutarate <=> N-Acetyl-L-glutamate 5-semialdehyde + L-Glutamate (R02283, EC 2.6.1.11). Catalysed by acetylornithine/N-succinyldiaminopimelate aminotransferase: PSF113_4825.
(5) N-Acetylornithine => L-Ornithine. N-Acetylornithine + H2O <=> Acetate + L-Ornithine (R00669, EC 3.5.1.16). Catalysed by acetylornithine deacetylase: PSF113_2245, PSF113_2905, PSF113_3813, argE (PSF113_5646). Alternatively: N-Acetylornithine + L-Glutamate <=> L-Ornithine + N-Acetyl-L-glutamate (R02282, EC 2.3.1.35). Catalysed by glutamate N-acetyltransferase / amino-acid N-acetyltransferase: argJ.

Reaction sequence 4:
(1) 3-Methyl-2-oxobutanoic acid + Acetyl-CoA => alpha-Isopropylmalate. alpha-Isopropylmalate + CoA <=> Acetyl-CoA + 3-Methyl-2-oxobutanoic acid + H2O (R01213, EC 2.3.3.13). Catalysed by 2-isopropylmalate synthase: leuA1 (PSF113_0808), PSF113_1031.
(2) alpha-Isopropylmalate => (2R,3S)-3-Isopropylmalate. alpha-Isopropylmalate <=> 2-Isopropylmaleate + H2O (R03968, EC 4.2.1.33). Catalysed by 3-isopropylmalate/(R)-2-methylmalate dehydratase large subunit: leuC (PSF113_1904), PSF113_3577; 3-isopropylmalate/(R)-2-methylmalate dehydratase small subunit: leuD (PSF113_1905), PSF113_3578. Then: (2R,3S)-3-Isopropylmalate <=> 2-Isopropylmaleate + H2O (R04001, EC 4.2.1.33). Catalysed by 3-isopropylmalate/(R)-2-methylmalate dehydratase large subunit: leuC, PSF113_3577; 3-isopropylmalate/(R)-2-methylmalate dehydratase small subunit: leuD, PSF113_3578.
(3) (2R,3S)-3-Isopropylmalate => 4-Methyl-2-oxopentanoate. (2R,3S)-3-Isopropylmalate + NAD+ <=> (2S)-2-Isopropyl-3-oxosuccinate + NADH + H+ (R04426, EC 1.1.1.85). Catalysed by 3-isopropylmalate dehydrogenase: leuB (PSF113_1907). Then: 4-Methyl-2-oxopentanoate + CO2 <=> (2S)-2-Isopropyl-3-oxosuccinate (R01652). Non-enzymatic.

Reaction sequence 5 (genes listed for only part of it):
(1) L-Aspartate => 4-Phospho-L-aspartate. ATP + L-Aspartate <=> ADP + 4-Phospho-L-aspartate (R00480, EC 2.7.2.4). Catalysed by aspartate kinase: lysC (PSF113_4479).
(2) 4-Phospho-L-aspartate => L-Aspartate 4-semialdehyde. L-Aspartate 4-semialdehyde + Orthophosphate + NADP+ <=> 4-Phospho-L-aspartate + NADPH + H+ (R02291, EC 1.2.1.11). Catalysed by aspartate-semialdehyde dehydrogenase: asd (PSF113_1908), PSF113_5896.
(3) L-Aspartate 4-semialdehyde => L-2,4-Diaminobutanoate. L-Glutamate + L-Aspartate 4-semialdehyde <=> 2-Oxoglutarate + L-2,4-Diaminobutanoate (R06977, EC 2.6.1.76). Catalysed by diaminobutyrate-2-oxoglutarate transaminase: pvdH (PSF113_1757), PSF113_2520.
(4) L-2,4-Diaminobutanoate => N(gamma)-Acetyldiaminobutyrate. Reaction R06978. No gene is listed for this step.
(5) N(gamma)-Acetyldiaminobutyrate => Ectoine. Reaction R06979. No gene is listed for this step.

Reaction sequence 6 (genes listed for only part of it):
(1) Pyruvate => (R)-2-Methylmalate. Reaction R07399. No gene is listed for this step.
(2) (R)-2-Methylmalate => 2-Methylmaleate. (R)-2-Methylmalate <=> 2-Methylmaleate + H2O (R03896, EC 4.2.1.35). Catalysed by 3-isopropylmalate/(R)-2-methylmalate dehydratase large subunit: leuC, PSF113_3577; 3-isopropylmalate/(R)-2-methylmalate dehydratase small subunit: leuD, PSF113_3578.
(3) 2-Methylmaleate => D-erythro-3-Methylmalate. 2-Methylmaleate + H2O <=> D-erythro-3-Methylmalate (R03898, EC 4.2.1.35). Catalysed by 3-isopropylmalate/(R)-2-methylmalate dehydratase large subunit: leuC, PSF113_3577; 3-isopropylmalate/(R)-2-methylmalate dehydratase small subunit: leuD, PSF113_3578.
(4) D-erythro-3-Methylmalate => 2-Oxobutanoate. 2-Oxobutanoate + CO2 + NADH + H+ <=> D-erythro-3-Methylmalate + NAD+ (R00994, EC 1.1.1.85). Catalysed by 3-isopropylmalate dehydrogenase: leuB.

Further reactions:
* 2-Oxoglutarate <=> L-Glutamate. L-Alanine + 2-Oxoglutarate <=> Pyruvate + L-Glutamate (R00258, EC 2.6.1.2). Catalysed by alanine-synthesizing transaminase: PSF113_1710.
* Links 2-Oxoglutarate + L-Phenylalanine and L-Glutamate + Phenylpyruvate. L-Phenylalanine + 2-Oxoglutarate <=> Phenylpyruvate + L-Glutamate (R00694, EC 2.6.1.1). Catalysed by aspartate aminotransferase: PSF113_1527.
* Links 2-Oxoglutarate + L-Tyrosine and L-Glutamate + 3-(4-Hydroxyphenyl)pyruvate. L-Tyrosine + 2-Oxoglutarate <=> 3-(4-Hydroxyphenyl)pyruvate + L-Glutamate (R00734, EC 2.6.1.1). Catalysed by aspartate aminotransferase: PSF113_1527.
* 2-Oxoglutarate => Succinyl-CoA. 2-Oxoglutarate + CoA + NAD+ <=> Succinyl-CoA + CO2 + NADH + H+ (R08549, EC 1.2.1.105). Catalysed by 2-oxoglutarate dehydrogenase E1 component: sucA (PSF113_4240); dihydrolipoyl dehydrogenase: PSF113_2343, PSF113_4238, lpd3 (PSF113_5877); 2-oxoglutarate dehydrogenase E2 component (dihydrolipoamide succinyltransferase): PSF113_4239.
* 2-Oxoadipate => Glutaryl-CoA. 2-Oxoadipate + CoA + NAD+ <=> Glutaryl-CoA + CO2 + NADH + H+ (R01933, EC 1.2.1.-). Catalysed by dihydrolipoyl dehydrogenase: PSF113_2343, PSF113_4238, lpd3; 2-oxoglutarate dehydrogenase E2 component (dihydrolipoamide succinyltransferase): PSF113_4239.
* 2-Oxoadipate <=> L-2-Aminoadipate. L-2-Aminoadipate + 2-Oxoglutarate <=> 2-Oxoadipate + L-Glutamate (R01939, EC 2.6.1.39). Catalysed by 2-aminoadipate transaminase: aspB-4 (PSF113_4328).
* Pyruvate => Acetyl-CoA. Pyruvate + CoA + NAD+ <=> Acetyl-CoA + CO2 + NADH + H+ (R00209, EC 1.2.1.104). Catalysed by pyruvate dehydrogenase E1 component: aceE (PSF113_0502), PSF113_3502; dihydrolipoyl dehydrogenase: PSF113_2343, PSF113_4238, lpd3; pyruvate dehydrogenase E2 component (dihydrolipoyllysine-residue acetyltransferase): PSF113_0501, PSF113_3716.
* 3-Methyl-2-oxobutanoic acid => 2-Methylpropanoyl-CoA. 3-Methyl-2-oxobutanoic acid + CoA + NAD+ <=> 2-Methylpropanoyl-CoA + CO2 + NADH + H+ (R01210, EC 1.2.1.25). Catalysed by 2-oxoisovalerate dehydrogenase E1 component subunit alpha: PSF113_2346; 2-oxoisovalerate dehydrogenase E1 component subunit beta: bkdA2 (PSF113_2345); dihydrolipoyl dehydrogenase: PSF113_2343, PSF113_4238, lpd3; 2-oxoisovalerate dehydrogenase E2 component (dihydrolipoyl transacylase): PSF113_2344.
* 2-Oxobutanoate <=> (S)-2-Aminobutanoate. (S)-2-Aminobutanoate + 2-Oxoglutarate <=> 2-Oxobutanoate + L-Glutamate (R10991, EC 2.6.1.42). Catalysed by branched-chain amino acid aminotransferase: PSF113_2342.
* (S)-3-Methyl-2-oxopentanoic acid => (S)-2-Methylbutanoyl-CoA. (S)-3-Methyl-2-oxopentanoic acid + CoA + NAD+ <=> (S)-2-Methylbutanoyl-CoA + CO2 + NADH + H+ (R03171, EC 1.2.1.25). Catalysed by 2-oxoisovalerate dehydrogenase E1 component subunit alpha: PSF113_2346; 2-oxoisovalerate dehydrogenase E1 component subunit beta: bkdA2; dihydrolipoyl dehydrogenase: PSF113_2343, PSF113_4238, lpd3; 2-oxoisovalerate dehydrogenase E2 component (dihydrolipoyl transacylase): PSF113_2344.
* Oxaloacetate <=> L-Aspartate. L-Aspartate + 2-Oxoglutarate <=> Oxaloacetate + L-Glutamate (R00355, EC 2.6.1.1). Catalysed by aspartate aminotransferase: PSF113_1527.
* alpha-Isopropylmalate => (2R,3S)-3-Isopropylmalate. (2R,3S)-3-Isopropylmalate <=> alpha-Isopropylmalate (R10170, EC 4.2.1.33). Catalysed by 3-isopropylmalate/(R)-2-methylmalate dehydratase large subunit: leuC, PSF113_3577; 3-isopropylmalate/(R)-2-methylmalate dehydratase small subunit: leuD, PSF113_3578.
* (2R,3S)-3-Isopropylmalate => 4-Methyl-2-oxopentanoate. (2R,3S)-3-Isopropylmalate + NAD+ <=> 4-Methyl-2-oxopentanoate + CO2 + NADH + H+ (R10052, EC 1.1.1.85). Catalysed by 3-isopropylmalate dehydrogenase: leuB.
* 4-Methyl-2-oxopentanoate <=> L-Leucine. L-Leucine + 2-Oxoglutarate <=> 4-Methyl-2-oxopentanoate + L-Glutamate (R01090, EC 2.6.1.42). Catalysed by branched-chain amino acid aminotransferase: PSF113_2342.
* 4-Methyl-2-oxopentanoate => 3-Methylbutanoyl-CoA. 4-Methyl-2-oxopentanoate + CoA + NAD+ <=> 3-Methylbutanoyl-CoA + CO2 + NADH + H+ (R01651, EC 1.2.1.25). Catalysed by 2-oxoisovalerate dehydrogenase E1 component subunit alpha: PSF113_2346; 2-oxoisovalerate dehydrogenase E1 component subunit beta: bkdA2; dihydrolipoyl dehydrogenase: PSF113_2343, PSF113_4238, lpd3; 2-oxoisovalerate dehydrogenase E2 component (dihydrolipoyl transacylase): PSF113_2344.
* L-Alanine <=> Pyruvate. L-Alanine + Glyoxylate <=> Pyruvate + Glycine (R00369, EC 2.6.1.-). Catalysed by 2-aminoadipate transaminase: aspB-4.
* 2-(2'-Methylthio)ethylmalic acid <=> 3-(2'-Methylthio)ethylmalic acid (R08620, EC 4.2.1.170). Catalysed by 3-isopropylmalate/(R)-2-methylmalate dehydratase large subunit: leuC, PSF113_3577.
* Links 2-Oxo-5-methylthiopentanoic acid and Homomethionine. 2-Oxo-5-methylthiopentanoic acid + L-Amino acid <=> Homomethionine + 2-Oxo acid (R08622, EC 2.6.1.-). Catalysed by branched-chain amino acid aminotransferase: PSF113_2342.
* 2-(3'-Methylthio)propylmalic acid <=> 3-(3'-Methylthio)propylmalic acid (R08624, EC 4.2.1.170). Catalysed by 3-isopropylmalate/(R)-2-methylmalate dehydratase large subunit: leuC, PSF113_3577.
* Links 2-Oxo-6-methylthiohexanoic acid and Dihomomethionine. 2-Oxo-6-methylthiohexanoic acid + L-Amino acid <=> Dihomomethionine + 2-Oxo acid (R08626, EC 2.6.1.-). Catalysed by branched-chain amino acid aminotransferase: PSF113_2342.
* 2-(4'-Methylthio)butylmalic acid <=> 3-(4'-Methylthio)butylmalic acid (R08628, EC 4.2.1.170). Catalysed by 3-isopropylmalate/(R)-2-methylmalate dehydratase large subunit: leuC, PSF113_3577.
* 2-(5'-Methylthio)pentylmalic acid <=> 3-(5'-Methylthio)pentylmalic acid (R08634, EC 4.2.1.170). Catalysed by 3-isopropylmalate/(R)-2-methylmalate dehydratase large subunit: leuC, PSF113_3577.
* 2-(6'-Methylthio)hexylmalic acid <=> 3-(6'-Methylthio)hexylmalic acid (R08641, EC 4.2.1.170). Catalysed by 3-isopropylmalate/(R)-2-methylmalate dehydratase large subunit: leuC, PSF113_3577.
* 2-(7'-Methylthio)heptylmalic acid <=> 3-(7'-Methylthio)heptylmalic acid (R08645, EC 4.2.1.170). Catalysed by 3-isopropylmalate/(R)-2-methylmalate dehydratase large subunit: leuC, PSF113_3577.

The pathway described above: 2-Oxocarboxylic acid metabolism - Pseudomonas ogarae F113
KEGG pathway pfe01210
Class: Pathway map

Modules complete in this genome:
* Valine/isoleucine biosynthesis, pyruvate => valine / 2-oxobutanoate => isoleucine (M00019)
* Ornithine biosynthesis, glutamate => ornithine (M00028)
* Citrate cycle, first carbon oxidation, oxaloacetate => 2-oxoglutarate (M00010)
* Citrate cycle, second carbon oxidation, 2-oxoglutarate => oxaloacetate (M00011)
* Leucine biosynthesis, 2-oxoisovalerate => 2-oxoisocaproate (M00432)
* Pyruvate oxidation, pyruvate => acetyl-CoA (M00307)
